Biotin metabolism in Hoylesella enoeca
Subsystem of 76123.5 (emmamglass/ProbioticsAndWomensHealth), a genome-scale metabolic model of Hoylesella enoeca. It holds 3 reactions and 2 genes.
The model file names no subsystems; reactions are grouped by the subsystem or pathway that their identifiers have in BiGG, VMH, KEGG or MetaCyc, so a group may be only a fragment of its pathway.
Gene identifiers with a prefix, such as peo:AS203_08565, appear to be sequence matches in KEGG and can belong to other species.

1. 6-Carboxyhexanoyl-Coa:L-Alanine C-Carboxyhexanoyltransferase (Decarboxylating) (rxn02297_c), EC 2.3.1.47
   Pimeloyl-CoA + L-Alanine + H+ ⇌ 8-Amino-7-oxononanoate + CoA + CO2  (cytosol)
   Genes: peo:AS203_08565

2. Biotin:CoA ligase (AMP-forming) (rxn00792_c), EC 6.2.1.11, 6.3.4.10, 6.3.4.11
   BIOT + ATP → Biotinyl-5-AMP + PPi  (cytosol)
   Genes: peo:AS203_01405

3. Biotinyl-5'-AMP:apo-[carboxylase] ligase (AMP-forming) (rxn06864_c), EC 6.3.4.10, 6.3.4.11, 6.3.4.15
   Apo-[carboxylase] + Biotinyl-5-AMP ⇌ Holo-[carboxylase] + AMP + 2 H+  (cytosol)
   Genes: peo:AS203_01405

Genes: peo:AS203_08565, peo:AS203_01405